Primary bile acid biosynthesis in Shigella flexneri 2002017
Subsystem of Shigella_0 (cgj-tang/MAMBO_MCMC_run), a genome-scale metabolic model of Shigella flexneri 2002017. It holds 6 reactions and 8 genes.
The model file names no subsystems; reactions are grouped by the subsystem or pathway that their identifiers have in BiGG, VMH, KEGG or MetaCyc, so a group may be only a fragment of its pathway.

- H2O + Taurochenodeoxycholate ⇌ Taurine + Chenodiol in the cytosol_0. chenodeoxycholoyltaurine amidohydrolase (EC 3.5.1.24, 3.5.1.74), encoded by (fig|591020.3.peg.5067) or (fig|591020.3.peg.954) or (fig|591020.3.peg.3358) or (fig|591020.3.peg.5436) or (fig|591020.3.peg.5296) or (fig|591020.3.peg.2971).
- H2O + Taurocholate ⇌ Taurine + Cholate in the cytosol_0. Taurocholate amidohydrolase (EC 3.5.1.24), encoded by (fig|591020.3.peg.5067) or (fig|591020.3.peg.954) or (fig|591020.3.peg.3358) or (fig|591020.3.peg.5436) or (fig|591020.3.peg.5296) or (fig|591020.3.peg.2971).
- H2O + Glycocholate ⇌ Glycine + Cholate in the cytosol_0. Glycocholate amidohydrolase (EC 3.5.1.24), encoded by (fig|591020.3.peg.5067) or (fig|591020.3.peg.3358) or (fig|591020.3.peg.954) or (fig|591020.3.peg.5296) or (fig|591020.3.peg.2971) or (fig|591020.3.peg.5436).
- H2O + Glycochenodeoxycholate ⇌ Glycine + Chenodiol in the cytosol_0. Glycochenodeoxycholate amidohydrolase (EC 3.5.1.24), encoded by (fig|591020.3.peg.2971) or (fig|591020.3.peg.5296) or (fig|591020.3.peg.5436) or (fig|591020.3.peg.3358) or (fig|591020.3.peg.954) or (fig|591020.3.peg.5067).
- NAD + 3alpha,7alpha,12alpha,24-Tetrahydroxy-5beta-cholestanoyl-CoA ⇌ NADH + H+ + 3alpha,7alpha,12alpha-Trihydroxy-5beta-24-oxocholestanoyl-CoA in the cytosol_0. 3alpha 7alpha 12alpha 24 tetrahydroxy 5beta cholestanoyl CoA NAD oxidoreductase (EC 1.1.1.35), encoded by (fig|591020.3.peg.4580) or (fig|591020.3.peg.2890).
- NAD + 3alpha,7alpha,24-Trihydroxy-5beta-cholestanoyl-CoA ⇌ NADH + H+ + 3alpha,7alpha-Dihydroxy-5beta-24-oxocholestanoyl-CoA in the cytosol_0. 3alpha 7alpha 24 trihydroxy 5beta cholestanoyl CoA NAD oxidoreductase (EC 1.1.1.35), encoded by (fig|591020.3.peg.4580) or (fig|591020.3.peg.2890).